# Cardiolipin Biosynthesis CL(18:4(6Z,9Z,12Z,15Z)/16:0/18:4(6Z,9Z,12Z,15Z)/14:0) (SMP0297223)

Organism: Mus musculus
Category: Metabolite Pathway / Metabolic

## Reactions among these elements
1. Dihydroxyacetone phosphate + NADH => Glycerol 3-phosphate + NAD; enzyme: Glycerol-3-phosphate dehydrogenase [NAD(+)], cytoplasmic (Gpd1)
2. Stearidonoyl-CoA + Glycerol 3-phosphate => Coenzyme A + LysoPA(18:4(6Z,9Z,12Z,15Z)/0:0); enzyme: Glycerol-3-phosphate acyltransferase (Gpam)

## Proteins
Glycerol-3-phosphate dehydrogenase [NAD(+)], cytoplasmic (Gpd1, P13707); 1-Acyl-sn-glycerol-3-phosphate acyltransferase epsilon (Agpat5, Q9D1E8); Phosphatidate cytidylyltransferase 2 (Cds2, Q99L43); CDP-diacylglycerol--glycerol-3-phosphate 3-phosphatidyltransferase, mitochondrial (Pgs1, Q8BHF7); Phosphatidylglycerophosphatase and protein-tyrosine phosphatase 1 (Ptpmt1, Q66GT5)

## Metabolites
Cytidine monophosphate; Cytidine triphosphate; Dihydroxyacetone phosphate; Glycerol 3-phosphate; LysoPA(18:4(6Z,9Z,12Z,15Z)/0:0); NAD; NADH; PA(18:4(6Z,9Z,12Z,15Z)/16:0); PG(16:0/16:0); Stearidonoyl-CoA

## Summary
Cardiolipin (CL) is an important component of the inner mitochondrial membrane where it constitutes about 20% of the total lipid composition. It is essential for the optimal function of numerous enzymes that are involved in mitochondrial energy metabolism (Wikipedia). Cardiolipin biosynthesis occurs mainly in the mitochondria, but there also exists an alternative synthesis route for CDP-diacylglycerol that takes place in the endoplasmic reticulum. This second route may supplement this pathway. All membrane-localized enzymes are coloured dark green in the image. First, dihydroxyacetone phosphate (or glycerone phosphate) from glycolysis is used by the cytosolic enzyme glycerol-3-phosphate dehydrogenase [NAD(+)] to synthesize sn-glycerol 3-phosphate. Second, the mitochondrial outer membrane enzyme glycerol-3-phosphate acyltransferase esterifies an acyl-group to the sn-1 position of sn-glycerol 3-phosphate to form 1-acyl-sn-glycerol 3-phosphate (lysophosphatidic acid or LPA). Third, the enzyme 1-acyl-sn-glycerol-3-phosphate acyltransferase converts LPA into phosphatidic acid (PA or 1,2-diacyl-sn-glycerol 3-phosphate) by esterifying an acyl-group to the sn-2 position of the glycerol backbone. PA is then transferred to the inner mitochondrial membrane to continue cardiolipin synthesis. Fourth, magnesium-dependent phosphatidate cytidylyltransferase catalyzes the conversion of PA into CDP-diacylglycerol. Fifth, CDP-diacylglycerol--glycerol-3-phosphate 3-phosphatidyltransferase synthesizes phosphatidylglycerophosphate (PGP). Sixth, phosphatidylglycerophosphatase and protein-tyrosine phosphatase dephosphorylates PGP to form phosphatidylglycerol (PG). Last, cardiolipin synthase catalyzes the synthesis of cardiolipin by transferring a phosphatidyl group from a second CDP-diacylglycerol to PG. It requires a divalent metal cation cofactor.

## References
PMID 3027100, PMID 3755721, PMID 3015943, PMID 1721057, PMID 16682971, PMID 16141072